Plant polysaccharide degradation in Streptococcus mutans TCI 86
Subsystem of AGORA2 Streptococcus mutans TCI 86, a genome-scale metabolic model of Streptococcus mutans TCI 86, version 2.01. It holds 11 reactions and 5 genes.

- Apigenin 7-O-beta-D-glucoside + UDP-apiose ⇌ Apigenin 7-O-[beta-D-apiosyl-(1->2)-beta-D-glucoside] + H+ + UDP in the cytosol. UDP-apiose:apigenin 7-O-beta-D-glucoside 2-O-beta-D-apiofuranosyltransferase, encoded by K5I_RS0101240.
- Digalacturonate + H2O ⇌ 2 D-Galacturonate in the cytosol. Digalacturonate hydrolase, encoded by K5I_RS0103860.
- 29 H2O + Chicory inulin → 29 D-Fructose + D-glucose in the cytosol. Inulin degradation by beta-2->1-fructanase, no gene assigned.
- 2 H2O + Kestose (2 fru, 1 glc inulin-type fructo-oligosaccharide) → 2 D-Fructose + D-glucose in the extracellular space. Beta-2-1 fructan degradation, extracellular (EC 3.2.1.65), no gene assigned.
- 4 H2O + Kestopentaose (4 fru, 1 glc inulin-type fructo-oligosaccharide) → 4 D-Fructose + D-glucose in the extracellular space. Beta-2-1 fructan degradation, extracellular (EC 3.2.1.65), no gene assigned.
- 3 H2O + Kestotetraose (3 fru, 1 glc inulin-type fructo-oligosaccharide) → 3 D-Fructose + D-glucose in the extracellular space. Beta-2-1 fructan degradation, extracellular (EC 3.2.1.65), no gene assigned.
- H2O + Stachyose ⇌ D-Galactose + Raffinose in the cytosol. a-galactosidase (stachyose) (EC 3.2.1.22), encoded by WP_002279834.1 or K5I_RS0103830. MetaNetX MNXR35877.
- H2O + Raffinose → D-Galactose + Sucrose in the cytosol. Raffinose galactohydrolase (EC 3.2.1.22), encoded by WP_002279834.1 or K5I_RS0103830. MetaNetX MNXR32322.
- H2O + Sucrose → D-Fructose + D-glucose in the cytosol. sucrose hydrolyzing enzyme (EC 3.2.1.26), no gene assigned. MetaNetX MNXR93687.
- H2O + Raffinose → D-Fructose + Melibiose in the cytosol. raffinose hydrolyzing enzyme (EC 3.2.1.26), encoded by K5I_RS0100345. MetaNetX MNXR84097.
- H2O + Melibiose → D-Galactose + D-glucose in the cytosol. a-galactosidase (melibiose) (EC 3.2.1.22), encoded by WP_002279834.1 or K5I_RS0103830. MetaNetX MNXR93706.